One subsystem of AGORA2 Parabacteroides sp D26, a genome-scale metabolic model of Parabacteroides sp D26, version 2.01: 8 reactions and 7 genes.
Reactions are grouped by the subsystem they have in other AGORA2 strains.

reaction | equation | compartment | EC | gene rule | PMID
anthranilate synthase | chorismate + L-glutamine -> anthranilate + L-glutamate + H+ + Pyruvate | cytoplasm | 4.1.3.27 | HMPREF1000_RS20700 and HMPREF1000_RS20705 | -
anthranilate phosphoribosyltransferase | anthranilate + 5-Phospho-alpha-D-ribose 1-diphosphate -> Diphosphate + N-(5-Phospho-D-ribosyl)anthranilate | cytoplasm | 2.4.2.18 | HMPREF1000_RS20695 | -
phosphoribosylanthranilate isomerase | N-(5-Phospho-D-ribosyl)anthranilate <-> 1-(2-Carboxyphenylamino)-1-deoxy-D-ribulose 5-phosphate | cytoplasm | 5.3.1.24 | HMPREF1000_RS20685 | -
indole-3-glycerol-phosphate synthase | 1-(2-Carboxyphenylamino)-1-deoxy-D-ribulose 5-phosphate + H+ -> C-(3-Indolyl)-glycerol 3-phosphate + CO2 + H2O | cytoplasm | 4.1.1.48 | HMPREF1000_RS20690 | -
tryptophan synthase (indoleglycerol phosphate) | C-(3-Indolyl)-glycerol 3-phosphate + L-serine -> Glyceraldehyde 3-phosphate + H2O + L-tryptophan | cytoplasm | 4.2.1.20 | HMPREF1000_RS20710 and HMPREF1000_RS20680 | -
(1S,2R)-1-C-(indol-3-yl)glycerol 3-phosphate | C-(3-Indolyl)-glycerol 3-phosphate <-> Glyceraldehyde 3-phosphate + Indole | cytoplasm | 4.2.1.20 | HMPREF1000_RS20680 and HMPREF1000_RS20710 | -
tryptophan synthase (indole) | Indole + L-serine -> H2O + L-tryptophan | cytoplasm | 4.2.1.122, 4.2.1.20 | HMPREF1000_RS20680 and HMPREF1000_RS20710 | -
anthranilate synthase 2 | chorismate + Ammonium -> anthranilate + H2O + H+ + Pyruvate | cytoplasm | 4.1.3.27 | HMPREF1000_RS20700 and HMPREF1000_RS20705 | -

Subsystem: Tryptophan metabolism